Methane metabolism in Anaeromyxobacter dehalogenans (strain 2CP-1 / ATCC BAA-258)
Subsystem of Path2Models BMID000000140385, a genome-scale metabolic model of Anaeromyxobacter dehalogenans (strain 2CP-1 / ATCC BAA-258). It holds 22 reactions and 56 genes.
The model assigns no subsystems; reactions are grouped by the KEGG pathway of their KEGG reaction, so a group may be only a fragment of its pathway. Arrows are two-way because the pipeline did not curate directions.

1. D-fructose-1,6-bisphosphate D-glyceraldehyde-3-phosphate-lyase (glycerone-phosphate-forming), EC 4.1.2.13
   D-fructofuranose 1,6-bisphosphate(4-) <-> D-glyceraldehyde 3-phosphate + glycerone phosphate  (intracellular)
   Genes: A2cp1_1441 or MetaCyc_GH35_1457_MONOMER

2. ATP:D-fructose-6-phosphate 1-phosphotransferase, EC 2.7.1.11
   H(+) + D-fructofuranose 1,6-bisphosphate(4-) + ADP <-> ATP + beta-D-fructofuranose 6-phosphate(2-)  (intracellular)
   Genes: A2cp1_1871 or A2cp1_2308

3. D-Fructose-1,6-bisphosphate 1-phosphohydrolase, EC 3.1.3.11
   H2O + D-fructofuranose 1,6-bisphosphate(4-) <-> beta-D-fructofuranose 6-phosphate(2-) + phosphate  (intracellular)
   Genes: A2cp1_2308 or A2cp1_1871 or MetaCyc_GH35_2331_MONOMER

4. 3-Phosphoserine:2-oxoglutarate aminotransferase, EC 2.6.1.52
   2-oxoglutarate + O-phospho-L-serine <-> 3-phospho-hydroxypyruvate + L-glutamate  (intracellular)
   Genes: A2cp1_2803 or MetaCyc_GH35_2840_MONOMER

5. 3-Phospho-D-glycerate:NAD+ 2-oxidoreductase, EC 1.1.1.95
   H(+) + NADH(2-) + 3-phospho-hydroxypyruvate <-> 3-phospho-D-glycerate + NAD(+)  (intracellular)
   Genes: A2cp1_3156 or MetaCyc_GH35_2725_MONOMER

6. 2-Phospho-D-glycerate 2,3-phosphomutase, EC 5.4.2.1, 5.4.2.4
   3-phospho-D-glycerate <-> 2-phospho-D-glycerate  (intracellular)
   Genes: A2cp1_0257 or A2cp1_3085 or MetaCyc_GH35_3126_MONOMER or MetaCyc_GH35_259_MONOMER

7. 2-phospho-D-glycerate hydro-lyase (phosphoenolpyruvate-forming), EC 4.2.1.11
   H2O + phosphoenolpyruvate <-> 2-phospho-D-glycerate  (intracellular)
   Genes: A2cp1_2305 or MetaCyc_GH35_2328_MONOMER

8. (S)-malate:NAD+ oxidoreductase, EC 1.1.1.299, 1.1.1.37, 1.1.1.38
   H(+) + NADH(2-) + oxaloacetate <-> NAD(+) + (S)-malate  (intracellular)
   Genes: A2cp1_1722 or A2cp1_2322 or MetaCyc_GH35_1632_MONOMER or MetaCyc_GH35_3370_MONOMER

9. D-Glycerate:NAD+ 2-oxidoreductase, EC 1.1.1.26, 1.1.1.29, 1.1.1.79, 1.1.1.81
   H(+) + NADH(2-) + 3-hydroxypyruvate <-> D-glycerate + NAD(+)  (intracellular)
   Genes: A2cp1_4112 or A2cp1_2087

10. Formate:NAD+ oxidoreductase, EC 1.2.1.2
   formate + NAD(+) <-> NADH(2-) + CO(2)  (intracellular)
   Genes: A2cp1_0875 or A2cp1_0876 or A2cp1_1868 or A2cp1_3894 or A2cp1_3895 or A2cp1_3896 or MetaCyc_GH35_3948_MONOMER or MetaCyc_GH35_3949_MONOMER or MetaCyc_GH35_3950_MONOMER or MetaCyc_GH35_881_MONOMER or MetaCyc_GH35_1340_MONOMER or MetaCyc_GH35_1886_MONOMER

11. pyruvate:ferredoxin 2-oxidoreductase (CoA-acetylating), EC 1.2.7.-, 1.2.7.1
   H(+) + CO(2) + reduced ferredoxin + acetyl-CoA(4-) <-> CoA + oxidized ferredoxin + pyruvate  (intracellular)
   Genes: A2cp1_1826 or A2cp1_1827 or A2cp1_2105 or A2cp1_2108 or A2cp1_0241 or MetaCyc_GH35_57_MONOMER or MetaCyc_GH35_2025_MONOMER

12. ATP:pyruvate,water phosphotransferase, EC 2.7.9.2
   H2O + pyruvate + ATP <-> 2 H(+) + AMP + phosphoenolpyruvate + phosphate  (intracellular)
   Genes: A2cp1_4390

13. phosphate:oxaloacetate carboxy-lyase (adding phosphate;phosphoenolpyruvate-forming), EC 4.1.1.31
   H(+) + oxaloacetate + phosphate <-> CO(2) + H2O + phosphoenolpyruvate  (intracellular)
   Genes: A2cp1_3817

14. formate:NADP+ oxidoreductase, EC 1.2.1.2, 1.2.1.43
   formate + NADP(+) <-> CO(2) + NADPH  (intracellular)
   Genes: A2cp1_0875 or A2cp1_0876 or A2cp1_1868 or A2cp1_3894 or A2cp1_3895 or A2cp1_3896 or MetaCyc_GH35_3948_MONOMER or MetaCyc_GH35_3949_MONOMER or MetaCyc_GH35_3950_MONOMER

15. acetyl-CoA:phosphate acetyltransferase, EC 2.3.1.8
   CoA + acetyl phosphate(2-) <-> acetyl-CoA(4-) + phosphate  (intracellular)
   Genes: A2cp1_3087 or MetaCyc_GH35_3128_MONOMER

16. Acetate:CoA ligase (AMP-forming), EC 6.2.1.1
   diphosphate(3-) + AMP + acetyl-CoA(4-) <-> CoA + acetate + ATP  (intracellular)
   Genes: A2cp1_2800 or A2cp1_3543 or MetaCyc_GH35_3592_MONOMER

17. ATP:acetate phosphotransferase, EC 2.7.2.1, 2.7.2.15
   acetyl phosphate(2-) + ADP <-> acetate + ATP  (intracellular)
   Genes: A2cp1_3088 or A2cp1_4051 or MetaCyc_GH35_3129_MONOMER or MetaCyc_GH35_4107_MONOMER

18. Coenzyme B:coenzyme M:methanophenazine oxidoreductase, EC 1.8.98.1
   methanophenazine + coenzyme M + Coenzyme B <-> CoM-S-S-CoB(4-) + dihydromethanophenazine  (intracellular)
   Genes: A2cp1_4316

19. O-phospho-L-serine phosphohydrolase, EC 3.1.3.2, 3.1.3.26, 3.1.3.3, 3.1.3.8
   H2O + O-phospho-L-serine <-> L-serine + phosphate  (intracellular)

20. L-Serine:glyoxylate aminotransferase, EC 2.6.1.45
   L-serine + glyoxylate <-> glycine + 3-hydroxypyruvate  (intracellular)
   Genes: A2cp1_3194 or A2cp1_2928

21. 5,10-Methylenetetrahydrofolate:glycine hydroxymethyltransferase, EC 2.1.2.1
   (6R)-5,10-methylenetetrahydrofolate + H2O + glycine <-> L-serine + (6S)-5,6,7,8-tetrahydrofolate  (intracellular)
   Genes: A2cp1_2928 or A2cp1_2714 or MetaCyc_GH35_2967_MONOMER

22. 5,10-methylenetetrahydromethanopterin:glycine hydroxymethyltransferase, EC 2.1.2.-, 2.1.2.1
   H2O + glycine + 5,10-methylenetetrahydromethanopterin(3-) <-> L-serine + 5,6,7,8-tetrahydromethanopterin(3-)  (intracellular)
   Genes: A2cp1_2928

Genes: A2cp1_1441, MetaCyc_GH35_1457_MONOMER, A2cp1_2305, MetaCyc_GH35_2328_MONOMER, A2cp1_0257, A2cp1_3085, MetaCyc_GH35_3126_MONOMER, MetaCyc_GH35_259_MONOMER, A2cp1_1871, A2cp1_2308, MetaCyc_GH35_2331_MONOMER, A2cp1_2800, A2cp1_3543, MetaCyc_GH35_3592_MONOMER, A2cp1_1722, A2cp1_2322, MetaCyc_GH35_1632_MONOMER, MetaCyc_GH35_3370_MONOMER, A2cp1_3194, A2cp1_2928, A2cp1_3156, MetaCyc_GH35_2725_MONOMER, A2cp1_2803, MetaCyc_GH35_2840_MONOMER, A2cp1_2714, MetaCyc_GH35_2967_MONOMER, A2cp1_4112, A2cp1_2087, A2cp1_3087, MetaCyc_GH35_3128_MONOMER, A2cp1_3088, A2cp1_4051, MetaCyc_GH35_3129_MONOMER, MetaCyc_GH35_4107_MONOMER, A2cp1_0875, A2cp1_0876, A2cp1_1868, A2cp1_3894, A2cp1_3895, A2cp1_3896, MetaCyc_GH35_3948_MONOMER, MetaCyc_GH35_3949_MONOMER, MetaCyc_GH35_3950_MONOMER, MetaCyc_GH35_881_MONOMER, MetaCyc_GH35_1340_MONOMER, MetaCyc_GH35_1886_MONOMER, A2cp1_4316, A2cp1_1826, A2cp1_1827, A2cp1_2105, A2cp1_2108, A2cp1_0241, MetaCyc_GH35_57_MONOMER, MetaCyc_GH35_2025_MONOMER, A2cp1_3817, A2cp1_4390